Vitamin B6 metabolism in Haemophilus influenzae F3047
Subsystem of AGORA2 Haemophilus influenzae F3047, a genome-scale metabolic model of Haemophilus influenzae F3047, version 2.01. It holds 11 reactions and 9 genes.
Reactions are grouped by the subsystem they have in other AGORA2 strains.

reaction | equation | compartment | EC | gene rule | PMID
E4PD: Erythrose 4-phosphate dehydrogenase | D-Erythrose 4-phosphate + H2O + NAD+ ⇌ 4-Phospho-D-erythronate + 2 H+ + NADH | cytoplasm | 1.2.1.72 | 935897.3.1.peg | -
PERD: Erythronate 4-phosphate (4per) dehydrogenase | 4-Phospho-D-erythronate + NAD+ ⇌ H+ + NADH + 2-Oxo-3-hydroxy-4-phosphobutanoate | cytoplasm | 1.1.1.290 | 935897.3.738_4.peg | -
OHPBAT: O-Phospho-4-hydroxy-L-threonine:2-oxoglutarate aminotransferase | L-glutamate + 2-Oxo-3-hydroxy-4-phosphobutanoate ⇌ 2-Oxoglutarate + O-Phospho-4-hydroxy-L-threonine | cytoplasm | 2.6.1.52 | 935897.3.1859.peg | -
4HTHRS: 4-Hydroxy-L-threonine synthase | H2O + O-Phospho-4-hydroxy-L-threonine → 4-Hydroxy-L-threonine + phosphate | cytoplasm | 4.2.3.1 | HICON_RS00425 | -
PLPS: Pyridoxine biosynthesis glutamine amidotransferase | Glyceraldehyde 3-phosphate + L-glutamine + D-ribulose 5-phosphate(2-) → L-glutamate + 3 H2O + H+ + phosphate + Pyridoxal 5-phosphate | cytoplasm | 2.4.2.- | HICON_RS06335 or HICON_RS06340 | -
PYDAMK: Pyridoxamine Kinase | ATP + Pyridoxamine → ADP + H+ + Pyridoxamine 5-phosphate | cytoplasm | 2.7.1.35 | HICON_RS10190 | -
PYAM5POr: Pyridoxamine 5-Phosphate Oxidase | H2O + O2 + Pyridoxamine 5-phosphate → Hydrogen peroxide + Ammonium + Pyridoxal 5-phosphate | cytoplasm | 1.4.3.5 | HICON_RS01340 | -
PYDXK: Pyridoxal Kinase | ATP + Pyridoxal → ADP + H+ + Pyridoxal 5-phosphate | cytoplasm | 2.7.1.35 | HICON_RS10190 | -
PYDXNK: Pyridoxine Kinase | ATP + Pyridoxine → ADP + H+ + Pyridoxine 5-phosphate | cytoplasm | 2.7.1.35 | HICON_RS10190 | -
PDX5PO: Pyridoxine 5-Phosphate Oxidase | O2 + Pyridoxine 5-phosphate → Hydrogen peroxide + Pyridoxal 5-phosphate | cytoplasm | 1.4.3.5 | 935897.3.276.peg | -
PDX5PO2: pyridoxine 5-phosphate oxidase (anaerboic | NAD+ + Pyridoxine 5-phosphate → H+ + NADH + Pyridoxal 5-phosphate | cytoplasm | 1.4.3.5 | - | -

Genes: HICON_RS00425, 935897.3.1.peg, 935897.3.1859.peg, 935897.3.276.peg, 935897.3.738_4.peg, HICON_RS06335, HICON_RS06340, HICON_RS01340, HICON_RS10190